One subsystem of Lactobacillus plantarum strain RI-505 (Tjmoutinho/Lactobacillus), a genome-scale metabolic model of Lactiplantibacillus plantarum: 3 reactions and 1 gene.
The model file names no subsystems; reactions are grouped by the subsystem or pathway that their identifiers have in BiGG, VMH, KEGG or MetaCyc, so a group may be only a fragment of its pathway.

1. rxn07875, EC 1.2.1.-, 1.2.1.86
   H2O + NAD + Geranial <=> NADH + 2 H+ + Geranic acid  (cytosol)
   Genes: 1590_._381_._peg_._216

2. rxn07876, EC 1.2.1.-
   H2O + NAD + (R)-(+)-Citronellal <=> NADH + 2 H+ + Citronellate  (cytosol)
   Genes: 1590_._381_._peg_._216

3. rxn07885, EC 1.2.1.-
   H2O + NAD + (S)-(-)-Citronellal <=> NADH + 2 H+ + Citronellate  (cytosol)
   Genes: 1590_._381_._peg_._216

Subsystem: Geraniol degradation